Path2Models BMID000000142406: Cysteine and methionine metabolism
Organism: Escherichia coli (strain ATCC 33849 / DSM 4235 / NCIB 12045 / K12 / DH1)
38 reactions and 46 genes.
The model assigns no subsystems; reactions are grouped by the KEGG pathway of their KEGG reaction, so a group may be only a fragment of its pathway. Arrows are two-way because the pipeline did not curate directions.

1. ATP:L-aspartate 4-phosphotransferase (MNXR861_i), EC 2.7.2.4
   ATP + L-aspartate(1-) <-> 4-phosphonato-L-aspartic acid(2-) + ADP  (intracellular)
   Genes: EcDH1_3594 or EcDH1_3973 or EcDH1_4045 or MetaCyc_GJMW_3672_MONOMER or MetaCyc_GJMW_4059_MONOMER or MetaCyc_GJMW_4143_MONOMER

2. L-Aspartate-4-semialdehyde:NADP+ oxidoreductase (phosphorylating) (MNXR832_i), EC 1.2.1.11
   H(+) + 4-phosphonato-L-aspartic acid(2-) + NADPH <-> L-aspartate 4-semialdehyde + NADP(+) + phosphate  (intracellular)
   Genes: EcDH1_0281 or MetaCyc_GJMW_283_MONOMER or MetaCyc_GJMW_1373_MONOMER

3. L-Homoserine:NAD+ oxidoreductase (MNXR3044_i), EC 1.1.1.3
   H(+) + NADH(2-) + L-aspartate 4-semialdehyde <-> L-homoserine zwitterion + NAD(+)  (intracellular)
   Genes: EcDH1_3594 or EcDH1_4045

4. L-homoserine:NADP+ oxidoreductase (MNXR3045_i), EC 1.1.1.3
   H(+) + L-aspartate 4-semialdehyde + NADPH <-> L-homoserine zwitterion + NADP(+)  (intracellular)
   Genes: EcDH1_3594 or EcDH1_4045 or MetaCyc_GJMW_4143_MONOMER

5. Succinyl-CoA:L-homoserine O-succinyltransferase (MNXR3051_i), EC 2.3.1.46
   CoA + O-succinyl-L-homoserinate(1-) <-> L-homoserine zwitterion + succinyl-CoA(5-)  (intracellular)
   Genes: EcDH1_3984

6. Methylthioadenosine methylthioribohydrolase (MNXR55735_i), EC 3.2.2.16, 3.2.2.9
   adenine + 5-S-methyl-5-thio-alpha-D-ribofuranose <-> 5'-S-methyl-5'-thioadenosine + H2O  (intracellular)
   Genes: EcDH1_3443

7. S-adenosylmethioninamine:putrescine 3-aminopropyltransferase (MNXR4892_i), EC 2.5.1.16
   H(+) + spermidine(3+) + 5'-S-methyl-5'-thioadenosine <-> putrescine + S-adenosylmethioninaminium  (intracellular)
   Genes: EcDH1_3481 or MetaCyc_GJMW_3559_MONOMER

8. S-adenosyl-L-methionine carboxy-lyase [(5-deoxy-5-adenosyl)(3-aminopropyl)methylsulfonium-forming] (MNXR484_i), EC 4.1.1.50
   H(+) + S-adenosyl-L-methionine <-> CO(2) + S-adenosylmethioninaminium  (intracellular)
   Genes: EcDH1_3482 or MetaCyc_GJMW_3560_MONOMER

9. S-adenosylmethioninamine:spermidine 3-aminopropyltransferase (MNXR4895_i), EC 2.5.1.16, 2.5.1.22
   H(+) + 5'-S-methyl-5'-thioadenosine + spermine(4+) <-> spermidine(3+) + S-adenosylmethioninaminium  (intracellular)
   Genes: EcDH1_3481

10. L-cystathionine L-homocysteine-lyase (deaminating; pyruvate-forming) (MNXR1361_i), EC 4.4.1.8
   H2O + L-cystathionine dizwitterion <-> homocysteine zwitterion + NH4(+) + pyruvate  (intracellular)
   Genes: EcDH1_0691 or EcDH1_2020 or MetaCyc_GJMW_704_MONOMER

11. 5-Methyltetrahydrofolate:L-homocysteine S-methyltransferase (MNXR3495_i), EC 2.1.1.13, 2.1.1.14
   L-methionine zwitterion + (6S)-5,6,7,8-tetrahydrofolate <-> homocysteine zwitterion + 5-methyltetrahydrofolate(2-)  (intracellular)
   Genes: EcDH1_3978 or EcDH1_3344 or EcDH1_4150 or MetaCyc_GJMW_4064_MONOMER

12. 5-Methyltetrahydropteroyltri-L-glutamate:L-homocysteine S-methyltransferase (MNXR7613_i), EC 2.1.1.14
   homocysteine zwitterion + 5-methyltetrahydropteroyltri-L-glutamate(4-) <-> tetrahydropteroyltri-L-glutamate(4-) + L-methionine zwitterion  (intracellular)
   Genes: EcDH1_4150 or EcDH1_3344 or EcDH1_3978 or MetaCyc_GJMW_4064_MONOMER or MetaCyc_GJMW_4253_MONOMER

13. R07396 (MNXR32571_i), EC 2.6.1.2, 2.6.1.42, 2.6.1.5, 2.6.1.57, 2.6.1.6, 2.6.1.73
   4-methylthio-2-oxobutanoate + L-glutamate <-> 2-oxoglutarate + L-methionine zwitterion  (intracellular)
   Genes: EcDH1_3939

14. 3-sulfino-L-alanine:2-oxoglutarate aminotransferase (MNXR54915_i), EC 2.6.1.-, 2.6.1.1
   2-oxoglutarate + 3-sulfino-L-alanine <-> 3-sulfinyl-pyruvate + L-glutamate  (intracellular)
   Genes: MetaCyc_GJMW_2766_MONOMER

15. R04861 (MNXR54916_i)
   H(+) + pyruvate + HSO(3)(-) <-> H(+) + H2O + 3-sulfinyl-pyruvate  (intracellular)

16. L-cysteate:2-oxoglutarate aminotransferase (MNXR31786_i), EC 2.6.1.1
   2-oxoglutarate + L-cysteate(1-) <-> 3-sulfonatopyruvate(2-) + L-glutamate  (intracellular)
   Genes: MetaCyc_GJMW_2766_MONOMER

17. ATP:L-methionine S-adenosyltransferase (MNXR3487_i), EC 2.5.1.6
   H2O + ATP + L-methionine zwitterion <-> diphosphate(3-) + S-adenosyl-L-methionine + phosphate  (intracellular)
   Genes: EcDH1_0753

18. S-Adenosyl-L-methionine:DNA (cytosine-5-)-methyltransferase (MNXR59724_i), EC 2.1.1.37
   H(+) + a DNA 5-methylcytosine + S-adenosyl-L-homocysteine <-> DNA-Cytosines + S-adenosyl-L-methionine  (intracellular)
   Genes: EcDH1_1688 or MetaCyc_GJMW_1730_MONOMER or MetaCyc_GJMW_2261_MONOMER

19. S-Adenosyl-L-methionine:L-homocysteine S-methyltransferase (MNXR2929_i), EC 2.1.1.-, 2.1.1.10
   H(+) + S-adenosyl-L-homocysteine + L-methionine zwitterion <-> homocysteine zwitterion + S-adenosyl-L-methionine  (intracellular)
   Genes: EcDH1_3344 or EcDH1_3978 or EcDH1_4150 or MetaCyc_GJMW_3414_MONOMER

20. O4-succinyl-L-homoserine:hydrogen sulfide S-(3-amino-3-carboxypropyl)transferase (MNXR32404_i), EC 2.5.1.-, 2.5.1.48, 4.2.99.9
   O-succinyl-L-homoserinate(1-) + hydrogen sulfide <-> homocysteine zwitterion + succinate(2-)  (intracellular)
   Genes: EcDH1_4046

21. O-acetyl-L-homoserine acetate-lyase (L-homocysteine forming) (MNXR14935_i), EC 2.5.1.49
   H(+) + thioredoxin + trioxidosulfanidosulfate(1-) + O-acetyl-L-homoserine zwitterion <-> homocysteine zwitterion + thioredoxin disulfide + acetate + HSO(3)(-)  (intracellular)
   Genes: EcDH1_4046

22. O3-acetyl-L-serine:hydrogen-sulfide 2-amino-2-carboxyethyltransferase (MNXR30965_i), EC 2.5.1.47, 2.5.1.49, 2.5.1.65, 4.2.99.8
   acetate + L-cysteine zwitterion <-> O-acetyl-L-serine zwitterion + hydrogen sulfide  (intracellular)
   Genes: EcDH1_1240 or EcDH1_1247 or MetaCyc_GJMW_1269_MONOMER or MetaCyc_GJMW_1276_MONOMER

23. acetyl-CoA:L-serine O-acetyltransferase (MNXR4808_i), EC 2.3.1.30
   CoA + O-acetyl-L-serine zwitterion <-> acetyl-CoA(4-) + L-serine  (intracellular)
   Genes: EcDH1_0098 or MetaCyc_GJMW_99_MONOMER

24. L-Serine hydro-lyase (MNXR4815_i), EC 4.3.1.17
   2-aminoacrylic acid + H2O <-> L-serine  (intracellular)
   Genes: EcDH1_0591 or EcDH1_0891 or EcDH1_1829

25. L-serine hydro-lyase (adding homocysteine; L-cystathionine-forming) (MNXR1363_i), EC 4.2.1.22
   H2O + L-cystathionine dizwitterion <-> homocysteine zwitterion + L-serine  (intracellular)
   Genes: MetaCyc_GJMW_1269_MONOMER or MetaCyc_GJMW_1276_MONOMER

26. Trimethylaminoacetate:L-homosysteine S-methyltransferase (MNXR949_i), EC 2.1.1.5
   homocysteine zwitterion + betaine <-> N,N-dimethylglycine zwitterion + L-methionine zwitterion  (intracellular)
   Genes: EcDH1_3344 or EcDH1_3978 or EcDH1_4150

27. L-Methionine:oxygen oxidoreductase (deaminating) (MNXR10201_i), EC 1.4.3.2
   H2O + dioxygen + L-methionine zwitterion <-> NH4(+) + hydrogen peroxide + 4-methylthio-2-oxobutanoate  (intracellular)
   Genes: EcDH1_3939

28. L-Cystine L-Cysteine-lyase (deaminating) (MNXR1351_i), EC 4.4.1.1, 4.4.1.8
   H2O + L-cystine zwitterion <-> NH4(+) + pyruvate + 3-disulfanyl-L-alanine zwitterion  (intracellular)
   Genes: EcDH1_0691 or EcDH1_2020

29. D-cysteine sulfide-lyase (deaminating; pyruvate-forming) (MNXR33930_i), EC 4.4.1.15
   H2O + D-cysteine zwitterion <-> H(+) + NH4(+) + pyruvate + hydrogen sulfide  (intracellular)
   Genes: EcDH1_1727 or MetaCyc_GJMW_1769_MONOMER

30. L-Cysteine hydrogen-sulfide-lyase (deaminating; pyruvate-forming) (MNXR32753_i), EC 4.1.99.1, 4.4.1.1, 4.4.1.8
   H2O + L-cysteine zwitterion <-> H(+) + NH4(+) + pyruvate + hydrogen sulfide  (intracellular)
   Genes: EcDH1_0691 or EcDH1_2020

31. O-acetyl-L-homoserine:hydrogen sulfide S-(3-amino-3-carboxypropyl)transferase (MNXR30666_i), EC 2.5.1.49, 4.2.99.10, 4.2.99.8
   O-acetyl-L-homoserine zwitterion + hydrogen sulfide <-> homocysteine zwitterion + acetate  (intracellular)
   Genes: EcDH1_4046

32. O3-Acetyl-L-serine acetate-lyase (adding hydrogen sulfide) (MNXR1354_i), EC 2.5.1.47, 2.5.1.48
   H(+) + S-sulfo-L-cysteine + acetate <-> trioxidosulfanidosulfate(1-) + O-acetyl-L-serine zwitterion  (intracellular)
   Genes: EcDH1_1240

33. 3-Mercaptopyruvate:cyanide sulfurtransferase (MNXR5885_i), EC 2.8.1.2
   pyruvate + trioxidosulfanidosulfate(1-) <-> 3-mercaptopyruvate + HSO(3)(-)  (intracellular)
   Genes: EcDH1_1147 or EcDH1_1885

34. O-Acetyl-L-homoserine succinate-lyase (adding cysteine) (MNXR3488_i), EC 2.5.1.48, 2.5.1.49, 4.2.99.9
   H(+) + acetate + L-cystathionine dizwitterion <-> L-cysteine zwitterion + O-acetyl-L-homoserine zwitterion  (intracellular)
   Genes: EcDH1_4046

35. O-Succinyl-L-homoserine succinate-lyase (adding cysteine) (MNXR4843_i), EC 2.5.1.48, 4.2.99.9
   H(+) + succinate(2-) + L-cystathionine dizwitterion <-> L-cysteine zwitterion + O-succinyl-L-homoserinate(1-)  (intracellular)
   Genes: EcDH1_4046 or MetaCyc_GJMW_4144_MONOMER

36. L-cystathionine cysteine-lyase (deaminating; 2-oxobutanoate-forming) (MNXR1358_i), EC 4.4.1.1
   H2O + L-cystathionine dizwitterion <-> NH4(+) + 2-oxobutanoate + L-cysteine zwitterion  (intracellular)
   Genes: MetaCyc_GJMW_4144_MONOMER

37. O-Succinyl-L-homoserine succinate-lyase (deaminating; 2-oxobutanoate-forming) (MNXR4845_i), EC 2.5.1.48, 4.2.99.9
   H(+) + H2O + O-succinyl-L-homoserinate(1-) <-> 2 H(+) + NH4(+) + 2-oxobutanoate + succinate(2-)  (intracellular)
   Genes: EcDH1_4046 or MetaCyc_GJMW_4144_MONOMER

38. S-Adenosyl-L-homocysteine homocysteinylribohydrolase (MNXR579_i), EC 3.2.2.9
   adenine + S-(5-deoxy-D-ribos-5-yl)-L-homocysteine zwitterion <-> S-adenosyl-L-homocysteine + H2O  (intracellular)
   Genes: EcDH1_3443 or MetaCyc_GJMW_3521_MONOMER